Reactions with no subsystem in Streptomyces venezuelae (part 1 of 2)
Subsystem of 54571.0 (lanl/friendlyNets), a genome-scale metabolic model of Streptomyces venezuelae. It holds 284 reactions and 306 genes.

1. FACOAL160(ISO) (rxn05250_c0), EC 6.2.1.3
   CoA + fa6 + ATP => AMP + fa6coa + PPi  (cytosol)
   Genes: WP_041663445.1 or WP_233448017.1 or WP_015034314.1 or WP_015032082.1 or WP_015033544.1 or WP_015031510.1 or WP_015037538.1 or WP_015032996.1 or WP_015031500.1 or WP_015037369.1 or WP_015037955.1 or WP_041663966.1 or WP_106433718.1 or WP_015033814.1 or WP_015037259.1 or WP_015032133.1

2. isohexadecanoyl-1-acylglycerol-3-phosphate O-acyltransferase (rxn10219_c0), EC 2.3.1.51
   1-isohexadecanoyl-sn-glycerol 3-phosphate + fa6coa => CoA + H+ + 1,2-diisohexadecanoyl-sn-glycerol 3-phosphate  (cytosol)
   Genes: WP_015038047.1 or WP_015031399.1

3. isohexadecanoyl-phosphatidate cytidylyltransferase (rxn10225_c0), EC 2.7.7.41
   1,2-diisohexadecanoyl-sn-glycerol 3-phosphate + CTP => PPi + H+ + CDP-1,2-diisohexadecanoylglycerol  (cytosol)
   Genes: WP_015036489.1

4. isohexadecanoyl-CDPdiacylglycerol-serine O-phosphatidyltransferase (rxn10231_c0), EC 2.7.8.8
   L-Serine + CDP-1,2-diisohexadecanoylglycerol => Diisohexadecanoylphosphatidylserine + CMP + 2 H+  (cytosol)
   Genes: WP_041663089.1

5. isohexadecanoyl-phosphatidylserine decarboxylase (rxn10237_c0), EC 4.1.1.65
   2 H+ + Diisohexadecanoylphosphatidylserine => Diisohexadecanoylphosphatidylethanolamine + CO2  (cytosol)
   Genes: WP_015037483.1

6. isohexadecanoyl-CDPdiacylglycerol:sn-glycerol-3-phosphate 3-phosphatidyltransferase (rxn10264_c0), EC 2.7.8.5
   Glycerol-3-phosphate + CDP-1,2-diisohexadecanoylglycerol <=> Diisohexadecanoylphosphatidylglycerophosphate + CMP  (cytosol)
   Genes: WP_015036583.1

7. isohexadecanoyl-lipoteichoic acid synthesis (n=24), linked, unsubstituted (rxn10297_c0), EC 2.7.8.12
   24 CDPglycerol + Diglucosyl-1,2 diisohexadecanoylglycerol <=> Isohexadecanoyllipoteichoic acid (n=24), linked, unsubstituted + 24 CMP + 24 H+  (cytosol)
   Genes: WP_041662385.1

8. DNA replication (rxn13783_c0)
   => DNA replication  (cytosol)
   Genes: WP_015032678.1 or (WP_041662546.1 and WP_015034856.1 and (WP_015033674.1 or WP_015034883.1) and (WP_015038456.1 or WP_015037576.1 or WP_015031814.1) and WP_015032923.1 and (WP_015033294.1 or WP_015036843.1) and WP_015032608.1 and WP_015034851.1 and WP_015032277.1 and WP_015033547.1 and WP_015034850.1 and WP_071891192.1 and (WP_015034855.1 or WP_041662901.1) and WP_041662908.1 and WP_015034503.1 and WP_071891410.1) or WP_015033460.1

9. biomass (bio1)
   0.00719528 Mn2+ + 0.0251172 Phosphatidylglycerol dioctadecanoyl + 0.00309563 Stearoyllipoteichoic acid (n=24), linked, glucose substituted + 0.0251172 Stearoylcardiolipin (B. subtilis) + 0.00309563 Stearoyllipoteichoic acid (n=24), linked, N-acetyl-D-glucosamine + 0.00309563 tcam + 0.00309563 Stearoyllipoteichoic acid (n=24), linked, D-alanine substituted + 0.0116907 dGTP + 0.00719528 S-Adenosyl-L-methionine + 0.409331 Glycine + 0.176189 L-Phenylalanine + RNA transcription + Protein biosynthesis + 0.00719528 Siroheme + 0.161028 L-Proline + 0.00719528 Calomide + 0.00719528 Tetrahydrofolate + 0.00719528 FAD + 0.0544956 L-Tryptophan + 0.0151845 TTP + 0.0424026 GTP + 0.00309563 glycerol teichoic acid (n=45), linked, unsubstituted + 0.11104 L-Tyrosine + 0.186842 L-Threonine + 0.00309563 Stearoyllipoteichoic acid (n=24), linked, unsubstituted + 0.267561 L-Alanine + 0.00719528 Sulfate + 0.0261242 CTP + 0.261005 L-Glutamine + 0.0251172 phosphatidylethanolamine dioctadecanoyl + 41.2914 ATP + 0.00719528 NADP + 0.056954 L-Cysteine + 0.00719528 Fe2+ + 0.00719528 BIOT + 0.193398 L-Arginine + 0.00719528 Heme + 0.00719528 Putrescine + 0.34746 L-Leucine + 0.00719528 UDP-N-acetylglucosamine + 0.00719528 CoA + 0.00719528 ACP + 0.00719528 Spermidine + 0.148326 L-Aspartate + 0.00719528 TPP + 0.00309563 glycerol teichoic acid (n=45), linked, D-ala substituted + 0.00719528 Mg + 0.00309563 Bactoprenyl diphosphate + 0.00719528 NAD + DNA replication + 0.261005 L-Glutamate + 0.00309563 Peptidoglycan polymer (n subunits) + 0.0151845 dATP + 0.00719528 FMN + 0.00719528 Ca2+ + 0.00719528 K+ + 0.216753 L-Serine + 0.00719528 GSH + 0.00719528 Zn2+ + 0.00719528 Menaquinone 8 + 0.307716 L-Valine + 0.148326 L-Asparagine + 41.257 H+ + 0.0819482 L-Histidine + 0.113498 L-Methionine + 0.00719528 Cl- + 0.0116907 dCTP + 0.00719528 Riboflavin + 0.270429 L-Isoleucine + 0.0282247 UTP + 0.00719528 5-Methyltetrahydrofolate + 0.00719528 fe3 + 0.323695 L-Lysine + 0.00719528 10-Formyltetrahydrofolate + 0.00309563 glycerol teichoic acid (n=45), linked, glucose substituted + 0.00719528 Ubiquinone-8 + 0.00719528 Co2+ + 0.00719528 Cu2+ + 0.00719528 Pyridoxal phosphate + 0.00719528 2-Demethylmenaquinone 8 => Biomass + 0.00719528 Cobinamide + 41.2498 Phosphate + 0.00719528 apo-ACP + 0.00719528 Dimethylbenzimidazole + 41.257 ADP + 0.0123825 Peptidoglycan polymer (n-1 subunits) + 45.354 H2O + 0.184897 PPi  (cytosol)

10. Teichoic acid (glucose substituted) export (rxn10195_c0), EC 3.6.3.40
   Prenol-45n teichoic acid-glucose substituted + Peptidoglycan polymer (n-1 subunits) <=> glycerol teichoic acid (n=45), linked, glucose substituted + H+ + Undecaprenylphosphate  (cytosol)
   Genes: WP_015037626.1

11. Teichoic acid (unsubstituted) export (rxn10194_c0), EC 3.6.3.40
   Prenol-45n teichoic acid + Peptidoglycan polymer (n-1 subunits) <=> glycerol teichoic acid (n=45), linked, unsubstituted + H+ + Undecaprenylphosphate  (cytosol)
   Genes: WP_015037626.1

12. Teichoic acid (D-alanine substituted) export (rxn10196_c0), EC 3.6.3.40
   Prenol-45n teichoic acid-alanine substituted + Peptidoglycan polymer (n-1 subunits) <=> glycerol teichoic acid (n=45), linked, D-ala substituted + H+ + Undecaprenylphosphate  (cytosol)
   Genes: WP_015037626.1

13. Peptidoglycan subunit synthesis (rxn10199_c0)
   Undecaprenyl-diphospho-N-acetylmuramoyl--N-acetylglucosamine-L-ala-D-glu-meso-2-6-diaminopimeloyl-D-ala-D-ala + Peptidoglycan polymer (n-1 subunits) <=> Bactoprenyl diphosphate + Peptidoglycan polymer (n subunits)  (cytosol)
   Genes: WP_041662557.1 or WP_078508688.1 or WP_071891310.1 or WP_015035892.1

14. aminopeptidase (rxn12637_c0), EC 3.4.13.18
   gly-asp-L + H2O <=> Glycine + L-Aspartate  (cytosol)
   Genes: WP_041662395.1 or WP_015032850.1 or WP_015033621.1 or WP_041663076.1 or WP_015035593.1 or WP_015033156.1 or WP_015033046.1

15. Gly-Phe aminopeptidase (rxn12846_c0), EC 3.4.11.2
   Gly-Phe + H2O <=> L-Phenylalanine + Glycine  (cytosol)
   Genes: WP_041662395.1 or WP_015032850.1 or WP_015033621.1 or WP_041663076.1 or WP_015035593.1 or WP_015033156.1 or WP_015033046.1

16. aminopeptidase (rxn12641_c0), EC 3.4.13.18
   H2O + L-alanylglycine <=> Glycine + L-Alanine  (cytosol)
   Genes: WP_041662395.1 or WP_015032850.1 or WP_015033621.1 or WP_041663076.1 or WP_015035593.1 or WP_015033156.1 or WP_015033046.1

17. Gly-Try aminopeptidase (rxn12847_c0), EC 3.4.11.2
   Gly-Tyr + H2O <=> Glycine + L-Tyrosine  (cytosol)
   Genes: WP_041662395.1 or WP_015032850.1 or WP_015033621.1 or WP_041663076.1 or WP_015035593.1 or WP_015033156.1 or WP_015033046.1

18. aminopeptidase (rxn12646_c0), EC 3.4.13.18
   Gly-Gln + H2O <=> Glycine + L-Glutamine  (cytosol)
   Genes: WP_041662395.1 or WP_015032850.1 or WP_015033621.1 or WP_041663076.1 or WP_015035593.1 or WP_015033156.1 or WP_015033046.1

19. Gly-Cys aminopeptidase (rxn12844_c0), EC 3.4.11.2
   Gly-Cys + H2O <=> Glycine + L-Cysteine  (cytosol)
   Genes: WP_041662395.1 or WP_015032850.1 or WP_015033621.1 or WP_041663076.1 or WP_015035593.1 or WP_015033156.1 or WP_015033046.1

20. methionyl aminopeptidase (rxn12634_c0)
   gly-glu-L + H2O <=> L-Glutamate + Glycine  (cytosol)
   Genes: WP_041662395.1 or WP_015032850.1 or WP_015033621.1 or WP_041663076.1 or WP_015035593.1 or WP_015033156.1 or WP_015033046.1

21. 10-Formyltetrahydrofolate:L-glutamate ligase (ADP-forming) (rxn01210_c0), EC 6.3.2.12, 6.3.2.17
   10-Formyltetrahydrofolate + ATP + L-Glutamate => 10-Formyl-THF-L-glutamate + ADP + Phosphate + H+  (cytosol)
   Genes: WP_015033596.1 and WP_015033596.1

22. methionyl aminopeptidase (rxn12640_c0)
   H2O + ala-L-glu-L <=> L-Glutamate + L-Alanine  (cytosol)
   Genes: WP_041662395.1 or WP_015032850.1 or WP_015033621.1 or WP_041663076.1 or WP_015035593.1 or WP_015033156.1 or WP_015033046.1

23. gamma-glutamyltranspeptidase family protein (rxn02792_c0), EC 2.3.2.2
   L-Glutamate + H+ + L-3-Cyanoalanine => gamma-Glutamyl-3-aminopropiononitrile + H2O + CO2  (cytosol)
   Genes: WP_015037336.1

24. methionyl aminopeptidase (rxn12644_c0)
   H2O + ala-L-Thr-L <=> L-Threonine + L-Alanine  (cytosol)
   Genes: WP_041662395.1 or WP_015032850.1 or WP_015033621.1 or WP_041663076.1 or WP_015035593.1 or WP_015033156.1 or WP_015033046.1

25. aminopeptidase (rxn12639_c0), EC 3.4.13.18
   Ala-Gln + H2O <=> L-Alanine + L-Glutamine  (cytosol)
   Genes: WP_041662395.1 or WP_015032850.1 or WP_015033621.1 or WP_041663076.1 or WP_015035593.1 or WP_015033156.1 or WP_015033046.1

26. aminopeptidase (rxn12633_c0), EC 3.4.13.18
   H2O + ala-L-asp-L <=> L-Alanine + L-Aspartate  (cytosol)
   Genes: WP_041662395.1 or WP_015032850.1 or WP_015033621.1 or WP_041663076.1 or WP_015035593.1 or WP_015033156.1 or WP_015033046.1

27. aminopeptidase (rxn12642_c0), EC 3.4.13.18
   Ala-His + H2O <=> L-Alanine + L-Histidine  (cytosol)
   Genes: WP_041662395.1 or WP_015032850.1 or WP_015033621.1 or WP_041663076.1 or WP_015035593.1 or WP_015033156.1 or WP_015033046.1

28. methionyl aminopeptidase (rxn12636_c0)
   met-L-ala-L + H2O + H+ <=> L-Alanine + L-Methionine  (cytosol)
   Genes: WP_041662395.1 or WP_015032850.1 or WP_015033621.1 or WP_041663076.1 or WP_015035593.1 or WP_015033156.1 or WP_015033046.1

29. UDP-N-acetylmuramate-alanine ligase (rxn11251_c0)
   ATP + L-Alanine + UDP-MurNAc => H2O + ADP + Phosphate + UDP-N-acetylmuramoyl-L-alanine  (cytosol)

30. aminopeptidase (rxn12635_c0), EC 3.4.13.18
   H2O + Gly-Met <=> Glycine + L-Methionine  (cytosol)
   Genes: WP_041662395.1 or WP_015032850.1 or WP_015033621.1 or WP_041663076.1 or WP_015035593.1 or WP_015033156.1 or WP_015033046.1

31. Gly-Leu aminopeptidase (rxn12845_c0), EC 3.4.11.2
   Gly-Leu + H2O <=> Glycine + L-Leucine  (cytosol)
   Genes: WP_041662395.1 or WP_015032850.1 or WP_015033621.1 or WP_041663076.1 or WP_015035593.1 or WP_015033156.1 or WP_015033046.1

32. methionyl aminopeptidase (rxn12645_c0)
   H2O + gly-asn-L <=> Glycine + L-Asparagine  (cytosol)
   Genes: WP_041662395.1 or WP_015032850.1 or WP_015033621.1 or WP_041663076.1 or WP_015035593.1 or WP_015033156.1 or WP_015033046.1

33. Sulfate adenyltransferase (rxn09240_c0)
   GTP + Sulfate + H2O + ATP => GDP + APS + Phosphate + PPi + H+  (cytosol)
   Genes: WP_015037095.1 and WP_015037096.1

34. AMP,sulfite:thioredoxin-disulfide oxidoreductase(adenosine-5'-phosphosulfate-forming) (rxn05256_c0), EC 1.8.4.10
   APS + trdrd => AMP + H+ + Sulfite + trdox  (cytosol)
   Genes: WP_015037098.1

35. sulphite reductase (rxn05902_c0), EC 1.8.7.1
   3 Oxidizedferredoxin + 3 H2O + H2S <=> 3 Reducedferredoxin + 6 H+ + Sulfite  (cytosol)
   Genes: WP_015037100.1

36. Ferredoxin:NADP+ oxidoreductase (rxn05937_c0), EC 1.18.1.2
   NADP + H+ + Reducedferredoxin <=> NADPH + Oxidizedferredoxin  (cytosol)
   Genes: WP_015033508.1 or WP_015038175.1

37. peptide-methionine:thioredoxin-disulfide S-oxidoreductase (rxn07438_c0), EC 1.8.4.12
   Peptide-L-methionine + H2O + trdox <=> Peptide-L-methionine (R)-S-oxide + trdrd  (cytosol)
   Genes: WP_015037051.1

38. hydrogen peroxide reductase (thioredoxin) (rxn09296_c0), EC 1.11.1.-
   H2O2 + trdrd => 2 H2O + trdox  (cytosol)
   Genes: WP_015033854.1

39. succinate dehyrdogenase (rxn10126_c0)
   FADH2 + Ubiquinone-8 => FAD + H+ + Ubiquinol-8  (cytosol)
   Genes: WP_015035721.1 or WP_015035720.1

40. 1-tetradecanoyl-sn-glycerol 3-phosphate O-acyltransferase (n-C14:0) (rxn08084_c0), EC 2.3.1.51
   Myristoyl-ACP + 1-tetradecanoyl-sn-glycerol 3-phosphate + H+ => ACP + 1,2-ditetradecanoyl-sn-glycerol 3-phosphate  (cytosol)
   Genes: WP_015032369.1 or WP_015036434.1 or WP_181399446.1 or WP_041662072.1 or WP_015031932.1 or WP_015034651.1 or WP_015038047.1 or WP_015031399.1

41. acyl-[acyl-carrier-protein] synthetase  (n-C16:1) (rxn08017_c0), EC 6.2.1.20
   hexadecenoate + ATP + ACP => Hexadecenoyl-ACP + PPi + AMP + 2 H+  (cytosol)
   Genes: WP_015033413.1 or WP_015037163.1 or WP_015037417.1

42. 1-hexadec-7-enoyl-sn-glycerol 3-phosphate O-acyltransferase (n-C16:1) (rxn08087_c0), EC 2.3.1.51
   1-hexadec-9-enoyl-sn-glycerol 3-phosphate + H+ + Hexadecenoyl-ACP => ACP + 1,2-dihexadec-9-enoyl-sn-glycerol 3-phosphate  (cytosol)
   Genes: WP_015038047.1 or WP_015031399.1

43. laurate-[acyl-carrier-protein] ligase (rxn08020_c0), EC 6.2.1.20
   ATP + ddca + ACP => PPi + AMP + H+ + Dodecanoyl-ACP  (cytosol)
   Genes: WP_015033413.1 or WP_015037163.1 or WP_015037417.1

44. 1-tetradecanoyl-sn-glycerol 3-phosphate O-acyltransferase (n-C12:0) (rxn08083_c0), EC 2.3.1.51
   1-dodecanoyl-sn-glycerol 3-phosphate + H+ + Dodecanoyl-ACP => 1,2-didodecanoyl-sn-glycerol 3-phosphate + ACP  (cytosol)
   Genes: WP_015038047.1 or WP_015031399.1

45. acyl-[acyl-carrier-protein] synthetase  (n-C14:1) (rxn08015_c0), EC 6.2.1.20
   ATP + ACP + tetradecenoate => PPi + AMP + 2 H+ + Tetradecenoyl-ACP  (cytosol)
   Genes: WP_015033413.1 or WP_015037163.1 or WP_015037417.1

46. 1-tetradec-7-enoyl-sn-glycerol 3-phosphate O-acyltransferase (n-C14:1) (rxn08085_c0), EC 2.3.1.51
   Tetradecenoyl-ACP + 1-tetradec-7-enoyl-sn-glycerol 3-phosphate + H+ => ACP + 1,2-ditetradec-7-enoyl-sn-glycerol 3-phosphate  (cytosol)
   Genes: WP_015038047.1 or WP_015031399.1

47. CDP-diacylglycerol synthetase (n-C14:1) (rxn08308_c0), EC 2.7.7.41
   1,2-ditetradec-7-enoyl-sn-glycerol 3-phosphate + CTP => CDP-1,2-ditetradec-7-enoylglycerol + PPi + H+  (cytosol)
   Genes: WP_015036489.1

48. Phosphatidylglycerol synthase (n-C14:1) (rxn09110_c0), EC 2.7.8.5
   Glycerol-3-phosphate + CDP-1,2-ditetradec-7-enoylglycerol <=> Phosphatidylglycerophosphate ditetradec-7-enoyl + CMP  (cytosol)
   Genes: WP_015036583.1

49. Phosphatidylserine syntase (n-C14:1) (rxn09207_c0), EC 2.7.8.8
   L-Serine + CDP-1,2-ditetradec-7-enoylglycerol => CMP + 2 H+ + phosphatidylserine ditetradec-7-enoyl  (cytosol)
   Genes: WP_041663089.1

50. Phosphatidylserine decarboxylase (n-C14:1) (rxn09199_c0), EC 4.1.1.65
   phosphatidylserine ditetradec-7-enoyl + 2 H+ => phosphatidylethanolamine ditetradec-7-enoyl + CO2  (cytosol)
   Genes: WP_015037483.1

51. glycerol-3-phosphate acyltransferase (C14:1) (rxn08548_c0), EC 2.3.1.15
   2 H+ + Glycerol-3-phosphate + Tetradecenoyl-ACP => ACP + 1-tetradec-7-enoyl-sn-glycerol 3-phosphate  (cytosol)
   Genes: WP_015033413.1 or WP_015037163.1 or WP_015037417.1

52. CDP-diacylglycerol synthetase (n-C12:0) (rxn08306_c0), EC 2.7.7.41
   CTP + 1,2-didodecanoyl-sn-glycerol 3-phosphate => CDP-1,2-didodecanoylglycerol + PPi + H+  (cytosol)
   Genes: WP_015036489.1

53. Phosphatidylserine syntase (n-C12:0) (rxn09205_c0), EC 2.7.8.8
   L-Serine + CDP-1,2-didodecanoylglycerol => CMP + 2 H+ + phosphatidylserine didodecanoyl  (cytosol)
   Genes: WP_041663089.1

54. Phosphatidylserine decarboxylase (n-C12:0) (rxn09197_c0), EC 4.1.1.65
   phosphatidylserine didodecanoyl + 2 H+ => phosphatidylethanolamine didodecanoyl + CO2  (cytosol)
   Genes: WP_015037483.1

55. Phosphatidylglycerol synthase (n-C12:0) (rxn09108_c0), EC 2.7.8.5
   Glycerol-3-phosphate + CDP-1,2-didodecanoylglycerol <=> Phosphatidylglycerophosphate didodecanoyl + CMP  (cytosol)
   Genes: WP_015036583.1

56. glycerol-3-phosphate acyltransferase (C12:0) (rxn08546_c0), EC 2.3.1.15
   Glycerol-3-phosphate + Dodecanoyl-ACP => ACP + 1-dodecanoyl-sn-glycerol 3-phosphate  (cytosol)
   Genes: WP_015033413.1 or WP_015037163.1 or WP_015037417.1

57. CDP-diacylglycerol synthetase (n-C16:1) (rxn08310_c0), EC 2.7.7.41
   1,2-dihexadec-9-enoyl-sn-glycerol 3-phosphate + CTP => PPi + H+ + CDP-1,2-dihexadec-9-enoylglycerol  (cytosol)
   Genes: WP_015036489.1

58. Phosphatidylserine syntase (n-C16:1) (rxn09209_c0), EC 2.7.8.8
   CDP-1,2-dihexadec-9-enoylglycerol + L-Serine => phosphatidylserine dihexadec-9-enoyl + CMP + 2 H+  (cytosol)
   Genes: WP_041663089.1

59. Phosphatidylserine decarboxylase (n-C16:1) (rxn09201_c0), EC 4.1.1.65
   2 H+ + phosphatidylserine dihexadec-9-enoyl => phosphatidylethanolamine dihexadec-9enoyl + CO2  (cytosol)
   Genes: WP_015037483.1

60. Phosphatidylglycerol synthase (n-C16:1) (rxn09112_c0), EC 2.7.8.5
   Glycerol-3-phosphate + CDP-1,2-dihexadec-9-enoylglycerol <=> Phosphatidylglycerophosphate dihexadec-9-enoyl + CMP  (cytosol)
   Genes: WP_015036583.1

61. CDP-diacylglycerol synthetase (n-C14:0) (rxn08307_c0), EC 2.7.7.41
   CTP + 1,2-ditetradecanoyl-sn-glycerol 3-phosphate => PPi + H+ + CDP-1,2-ditetradecanoylglycerol  (cytosol)
   Genes: WP_015036489.1

62. Phosphatidylserine syntase (n-C14:0) (rxn09206_c0), EC 2.7.8.8
   CDP-1,2-ditetradecanoylglycerol + L-Serine => phosphatidylserine ditetradecanoyl + CMP + 2 H+  (cytosol)
   Genes: WP_041663089.1

63. Phosphatidylserine decarboxylase (n-C14:0) (rxn09198_c0), EC 4.1.1.65
   2 H+ + phosphatidylserine ditetradecanoyl => phosphatidylethanolamine ditetradecanoyl + CO2  (cytosol)
   Genes: WP_015037483.1

64. Phosphatidylglycerol synthase (n-C14:0) (rxn09109_c0), EC 2.7.8.5
   Glycerol-3-phosphate + CDP-1,2-ditetradecanoylglycerol <=> Phosphatidylglycerophosphate ditetradecanoyl + CMP  (cytosol)
   Genes: WP_015036583.1

65. 15-methyl-trans-hexa-dec-2-enoyl-ACP:NAD+ oxidoreductase (A-specific) (rxn05444_c0), EC 1.3.1.0
   15-methyl-trans-hexa-dec-2-enoyl-ACP + NADH + H+ => 15-methyl-hexa-decanoyl-ACP + NAD  (cytosol)
   Genes: WP_071891204.1 or WP_015037376.1

66. Lactose galactohydrolase (rxn00816_c0), EC 3.2.1.108, 3.2.1.23
   LACT + H2O <=> Galactose + D-Glucose  (cytosol)
   Genes: WP_233447915.1 or WP_015037825.1 or WP_071891228.1 or WP_015037817.1

67. Maltodextrin glucosidase (maltopentaose) (rxn08934_c0)
   Maltopentaose + H2O <=> Maltotetraose + D-Glucose  (cytosol)
   Genes: WP_015032462.1 or WP_015033093.1

68. Maltodextrin glucosidase (maltohexaose) (rxn08935_c0)
   H2O + Maltohexaose <=> D-Glucose + Maltopentaose  (cytosol)
   Genes: WP_015032462.1 or WP_015033093.1

69. D-glucose aldose-ketose-isomerase (rxn00223_c0), EC 5.3.1.5
   D-Glucose <=> D-Fructose  (cytosol)
   Genes: WP_015037839.1

70. ATP:D-fructose 6-phosphotransferase (rxn00547_c0), EC 2.7.1.1, 2.7.1.4
   D-Fructose + ATP => ADP + H+ + D-fructose-6-phosphate  (cytosol)
   Genes: WP_015031465.1

71. D-mannose-6-phosphate aldose-ketose-isomerase (rxn00559_c0), EC 5.3.1.8
   D-mannose-6-phosphate <=> D-fructose-6-phosphate  (cytosol)
   Genes: WP_041664512.1 or WP_015033970.1

72. D-glucose-6-phosphate aldose-ketose-isomerase (rxn00558_c0), EC 5.3.1.9
   D-glucose-6-phosphate <=> D-fructose-6-phosphate  (cytosol)
   Genes: WP_041663726.1

73. Amylomaltase (maltohexaose) (rxn08129_c0), EC 2.4.1.25
   Maltose + Maltohexaose <=> Maltoheptaose + D-Glucose  (cytosol)
   Genes: WP_015033640.1

74. Maltodextrin phosphorylase (maltopentaose) (rxn08941_c0)
   Phosphate + Maltopentaose <=> Glucose-1-phosphate + Maltotetraose  (cytosol)
   Genes: WP_041662881.1

75. 1,4-alpha-glucan-branching enzyme (rxn05740_c0)
   Glycogen + Phosphate <=> glycogen(n-1) + Glucose-1-phosphate  (cytosol)
   Genes: WP_041662881.1

76. Maltodextrin phosphorylase (maltohexaose) (rxn08942_c0)
   Phosphate + Maltohexaose <=> Glucose-1-phosphate + Maltopentaose  (cytosol)
   Genes: WP_041662881.1

77. Methyltransferase (rxn11944_c0), EC 2.1.1.-
   Tetrahydropteroyltri-L-glutamate + S-Adenosyl-L-methionine => 5-Methyltetrahydropteroyltri-L-glutamate + S-Adenosyl-homocysteine + H+  (cytosol)
   Genes: WP_015036761.1

78. S-adenosyl-L-methionine:(E)-prop-1-ene-1,2,3-tricarboxylate 2'-O-methyltransferase (rxn04016_c0), EC 2.1.1.144
   trans-Aconitate + S-Adenosyl-L-methionine <=> (E)-3-(Methoxycarbonyl)pent-2-enedioate + S-Adenosyl-homocysteine  (cytosol)
   Genes: WP_015034157.1

79. Branched-chain acyl-CoA dehydrogenase (rxn02270_c0), EC 1.3.99.12
   Tiglyl-CoA + FADH2 => 2-Methylbutyryl-CoA + FAD + H+  (cytosol)
   Genes: WP_015037442.1 or WP_015036754.1

80. Glycerophosphodiester phosphodiesterase (Glycerophosphoglycerol) (rxn08669_c0), EC 3.1.4.46
   Glycerophosphoglycerol + H2O => Glycerol + H+ + Glycerol-3-phosphate  (cytosol)
   Genes: WP_015032216.1 or WP_015037767.1 or WP_015036508.1 or WP_041662666.1

81. isopentadecanoyl-CDPdiacylglycerol:sn-glycerol-3-phosphate 3-phosphatidyltransferase (rxn10262_c0), EC 2.7.8.5
   Glycerol-3-phosphate + CDP-1,2-diisopentadecanoylglycerol <=> Diisopentadecanoylphosphatidylglycerophosphate + CMP  (cytosol)
   Genes: WP_015036583.1

82. anteisopentadecanoyl-CDPdiacylglycerol:sn-glycerol-3-phosphate 3-phosphatidyltransferase (rxn10263_c0), EC 2.7.8.5
   Glycerol-3-phosphate + CDP-1,2-dianteisopentadecanoylglycerol <=> Dianteisopentadecanoylphosphatidylglycerophosphate + CMP  (cytosol)
   Genes: WP_015036583.1

83. Phosphatidylglycerol synthase (n-C16:0) (rxn09111_c0), EC 2.7.8.5
   CDP-1,2-dihexadecanoylglycerol + Glycerol-3-phosphate <=> Phosphatidylglycerophosphate dihexadecanoyl + CMP  (cytosol)
   Genes: WP_015036583.1

84. Phosphatidylglycerol synthase (n-C18:1) (rxn09114_c0), EC 2.7.8.5
   CDP-1,2-dioctadec-11-enoylglycerol + Glycerol-3-phosphate <=> Phosphatidylglycerophosphate dioctadec-11-enoyl + CMP  (cytosol)
   Genes: WP_015036583.1

85. glycerol-3-phosphate dehydrogenase (menaquinone-8) (rxn08557_c0), EC 1.1.99.5
   Glycerol-3-phosphate + Menaquinone 8 => Glycerone-phosphate + Menaquinol 8  (cytosol)
   Genes: WP_015032459.1

86. Glycerone phosphate phosphohydrolase (alkaline optimum) (rxn00743_c0), EC 3.1.3.1, 3.1.3.2
   H2O + Glycerone-phosphate => Phosphate + Glycerone  (cytosol)
   Genes: WP_233447901.1 or WP_015036550.1

87. fumarate reductase (rxn08527_c0), EC 1.3.99.1
   Fumarate + Menaquinol 8 <=> Succinate + Menaquinone 8  (cytosol)
   Genes: WP_015035720.1 and WP_015035721.1

88. fumarate reductase (rxn08528_c0), EC 1.3.99.1
   Fumarate + 2-Demethylmenaquinol 8 <=> Succinate + 2-Demethylmenaquinone 8  (cytosol)
   Genes: WP_015035720.1 and WP_015035721.1

89. quinone reductase (rxn08976_c0), EC 1.6.5.2, 1.6.5.3
   2-Demethylmenaquinone 8 + NADH + H+ => 2-Demethylmenaquinol 8 + NAD  (cytosol)
   Genes: WP_015035071.1 or WP_041661937.1 or WP_015034682.1 or WP_015031343.1 or WP_015034097.1

90. NADH dehydrogenase (menaquinone-8 & 0 protons) (rxn08971_c0), EC 1.6.5.3
   Menaquinone 8 + NADH + H+ => Menaquinol 8 + NAD  (cytosol)
   Genes: WP_015035071.1 or WP_041661937.1 or WP_015034682.1 or WP_015031343.1 or WP_015034097.1

91. dihydroorotic acid (menaquinone-8) (rxn08336_c0), EC 1.3.3.1
   S-Dihydroorotate + Menaquinone 8 => Orotate + Menaquinol 8  (cytosol)
   Genes: WP_041662141.1

92. Phosphatidylglycerol synthase (n-C18:0) (rxn09113_c0), EC 2.7.8.5
   Glycerol-3-phosphate + CDP-1,2-dioctadecanoylglycerol <=> Phosphatidylglycerophosphate dioctadecanoyl + CMP  (cytosol)
   Genes: WP_015036583.1

93. phosphatidylglycerol phosphate phosphatase (n-C18:0) (rxn09106_c0), EC 3.1.3.27
   H2O + Phosphatidylglycerophosphate dioctadecanoyl => Phosphate + H+ + Phosphatidylglycerol dioctadecanoyl  (cytosol)

94. stearoyl-cardiolipin synthase (rxn10336_c0)
   2 Phosphatidylglycerol dioctadecanoyl => Glycerol + Stearoylcardiolipin (B. subtilis)  (cytosol)

95. Glycerophosphodiester phosphodiesterase (Glycerophosphoserine) (rxn08668_c0), EC 3.1.4.46
   Glycerophosphoserine + H2O <=> L-Serine + H+ + Glycerol-3-phosphate  (cytosol)
   Genes: WP_015032216.1 or WP_015037767.1 or WP_015036508.1 or WP_041662666.1

96. isotetradecanoyl-CDPdiacylglycerol-serine O-phosphatidyltransferase (rxn10228_c0), EC 2.7.8.8
   CDP-1,2-diisotetradecanoylglycerol + L-Serine => Diisotetradecanoylphosphatidylserine + CMP + 2 H+  (cytosol)
   Genes: WP_041663089.1

97. isotetradecanoyl-phosphatidylserine decarboxylase (rxn10234_c0), EC 4.1.1.65
   2 H+ + Diisotetradecanoylphosphatidylserine => Diisotetradecanoylphosphatidylethanolamine + CO2  (cytosol)
   Genes: WP_015037483.1

98. L-Serine hydro-lyase (adding homocysteine) (rxn00953_c0), EC 4.2.1.22
   Homocysteine + L-Serine <=> Cystathionine + H2O  (cytosol)
   Genes: WP_015034033.1

99. anteisopentadecanoyl-CDPdiacylglycerol-serine O-phosphatidyltransferase (rxn10230_c0), EC 2.7.8.8
   CDP-1,2-dianteisopentadecanoylglycerol + L-Serine => Dianteisopentadecanoylphosphatidylserine + CMP + 2 H+  (cytosol)
   Genes: WP_041663089.1

100. anteisopentadecanoyl-phosphatidylserine decarboxylase (rxn10236_c0), EC 4.1.1.65
   2 H+ + Dianteisopentadecanoylphosphatidylserine => Dianteisopentadecanoylphosphatidylethanolamine + CO2  (cytosol)
   Genes: WP_015037483.1

101. anteisoheptadecanoyl-CDPdiacylglycerol-serine O-phosphatidyltransferase (rxn10227_c0), EC 2.7.8.8
   CDP-1,2-dianteisoheptadecanoylglycerol + L-Serine => Dianteisoheptadecanoylphosphatidylserine + CMP + 2 H+  (cytosol)
   Genes: WP_041663089.1

102. anteisoheptadecanoyl-phosphatidylserine decarboxylase (rxn10233_c0), EC 4.1.1.65
   2 H+ + Dianteisoheptadecanoylphosphatidylserine => Dianteisoheptadecanoylphosphatidylethanolamine + CO2  (cytosol)
   Genes: WP_015037483.1

103. Phosphatidylserine syntase (n-C18:0) (rxn09210_c0), EC 2.7.8.8
   L-Serine + CDP-1,2-dioctadecanoylglycerol => CMP + 2 H+ + phosphatidylserine dioctadecanoyl  (cytosol)
   Genes: WP_041663089.1

104. Phosphatidylserine decarboxylase (n-C18:0) (rxn09202_c0), EC 4.1.1.65
   phosphatidylserine dioctadecanoyl + 2 H+ => phosphatidylethanolamine dioctadecanoyl + CO2  (cytosol)
   Genes: WP_015037483.1

105. isopentadecanoyl-CDPdiacylglycerol-serine O-phosphatidyltransferase (rxn10229_c0), EC 2.7.8.8
   L-Serine + CDP-1,2-diisopentadecanoylglycerol => CMP + 2 H+ + Diisopentadecanoylphosphatidylserine  (cytosol)
   Genes: WP_041663089.1

106. isopentadecanoyl-phosphatidylserine decarboxylase (rxn10235_c0), EC 4.1.1.65
   Diisopentadecanoylphosphatidylserine + 2 H+ => Diisopentadecanoylphosphatidylethanolamine + CO2  (cytosol)
   Genes: WP_015037483.1

107. isoheptadecanoyl-CDPdiacylglycerol-serine O-phosphatidyltransferase (rxn10226_c0), EC 2.7.8.8
   CDP-1,2-diisoheptadecanoylglycerol + L-Serine => Diisoheptadecanoylphosphatidylserine + CMP + 2 H+  (cytosol)
   Genes: WP_041663089.1

108. isoheptadecanoyl-phosphatidylserine decarboxylase (rxn10232_c0), EC 4.1.1.65
   2 H+ + Diisoheptadecanoylphosphatidylserine => Diisoheptadecanoylphosphatidylethanolamine + CO2  (cytosol)
   Genes: WP_015037483.1

109. Phosphatidylserine syntase (n-C18:1) (rxn09211_c0), EC 2.7.8.8
   L-Serine + CDP-1,2-dioctadec-11-enoylglycerol => phosphatidylserine dioctadec-11-enoyl + CMP + 2 H+  (cytosol)
   Genes: WP_041663089.1

110. Phosphatidylserine decarboxylase (n-C18:1) (rxn09203_c0), EC 4.1.1.65
   2 H+ + phosphatidylserine dioctadec-11-enoyl => phosphatidylethanolamine dioctadec-11-enoyl + CO2  (cytosol)
   Genes: WP_015037483.1

111. Phosphatidylserine syntase (n-C16:0) (rxn09208_c0), EC 2.7.8.8
   L-Serine + CDP-1,2-dihexadecanoylglycerol => CMP + 2 H+ + phosphatidylserine dihexadecanoyl  (cytosol)
   Genes: WP_041663089.1

112. Phosphatidylserine decarboxylase (n-C16:0) (rxn09200_c0), EC 4.1.1.65
   phosphatidylserine dihexadecanoyl + 2 H+ => CO2 + phosphatidylethanolamine dihexadecanoyl  (cytosol)
   Genes: WP_015037483.1

113. apolipoprotein N-acyltransferase (phosphatidylethanolamine, periplasm) (rxn08119_c0)
   applipoprotein + phosphatidylethanolamine dihexadecanoyl <=> Lipoprotein + 2-Acyl-sn-glycero-3-phosphoethanolamine (n-C16:0) + H+  (cytosol)
   Genes: WP_041662491.1 or WP_015038350.1 or WP_041662491.1 or WP_015038350.1

114. apolipoprotein N-acyltransferase (phosphatidylglycerol, periplasm) (rxn08120_c0)
   Phosphatidylglycerol dihexadecanoyl + applipoprotein <=> 2-Acyl-sn-glycero-3-phosphoglycerol hexadecanoyl + H+ + Lipoprotein  (cytosol)
   Genes: WP_041662491.1 or WP_015038350.1 or WP_041662491.1 or WP_015038350.1

115. anteisoheptadecanoyl-CDPdiacylglycerol:sn-glycerol-3-phosphate 3-phosphatidyltransferase (rxn10260_c0), EC 2.7.8.5
   Glycerol-3-phosphate + CDP-1,2-dianteisoheptadecanoylglycerol <=> Dianteisoheptadecanoylphosphatidylglycerophosphate + CMP  (cytosol)
   Genes: WP_015036583.1

116. isoheptadecanoyl-CDPdiacylglycerol:sn-glycerol-3-phosphate 3-phosphatidyltransferase (rxn10259_c0), EC 2.7.8.5
   Glycerol-3-phosphate + CDP-1,2-diisoheptadecanoylglycerol <=> Diisoheptadecanoylphosphatidylglycerophosphate + CMP  (cytosol)
   Genes: WP_015036583.1

117. glycerol-3-phosphate acyltransferase (C16:0) (rxn08549_c0), EC 2.3.1.15
   2 H+ + Glycerol-3-phosphate + Palmitoyl-ACP => ACP + 1-hexadecanoyl-sn-glycerol 3-phosphate  (cytosol)
   Genes: WP_015033413.1 or WP_015037163.1 or WP_015037417.1

118. 1-hexadecanoyl-sn-glycerol 3-phosphate O-acyltransferase (n-C16:0) (rxn08086_c0), EC 2.3.1.51
   Palmitoyl-ACP + 1-hexadecanoyl-sn-glycerol 3-phosphate + H+ => 1,2-dihexadecanoyl-sn-glycerol 3-phosphate + ACP  (cytosol)
   Genes: WP_015038047.1 or WP_015031399.1

119. CDP-diacylglycerol synthetase (n-C16:0) (rxn08309_c0), EC 2.7.7.41
   CTP + 1,2-dihexadecanoyl-sn-glycerol 3-phosphate => PPi + H+ + CDP-1,2-dihexadecanoylglycerol  (cytosol)
   Genes: WP_015036489.1

120. palmitoyl-1-acylglycerol-3-phosphate O-acyltransferase (rxn10211_c0), EC 2.3.1.51
   Palmitoyl-CoA + 1-hexadecanoyl-sn-glycerol 3-phosphate => CoA + 1,2-dihexadecanoyl-sn-glycerol 3-phosphate  (cytosol)
   Genes: WP_015038047.1 or WP_015031399.1

121. isotetradecanoyl-CDPdiacylglycerol:sn-glycerol-3-phosphate 3-phosphatidyltransferase (rxn10261_c0), EC 2.7.8.5
   Glycerol-3-phosphate + CDP-1,2-diisotetradecanoylglycerol <=> Diisotetradecanoylphosphatidylglycerophosphate + CMP  (cytosol)
   Genes: WP_015036583.1

122. FMNH2-dependent monooxygenase (sulfoacetate) (rxn08471_c0)
   FMNH2 + Sulfoacetate + O2 => Glyoxalate + FMN + Sulfite + H2O + H+  (cytosol)
   Genes: WP_015034295.1 or WP_015031988.1

123. aldehyde dehydrogenase (glyoxylate, NAD) (rxn05734_c0)
   H2O + NAD + Glyoxalate <=> Oxalate + NADH + 2 H+  (cytosol)
   Genes: WP_015033243.1 or WP_015032527.1 or WP_015034291.1 or WP_015035649.1 or WP_015031406.1 or WP_041662596.1 or WP_015035767.1 or WP_015038326.1 or WP_015035766.1

124. RXN-13329 (rxn23589_c0)
   NH3 + Glyoxalate => H2O + Iminoglycine  (cytosol)

125. Spermidine acetyltransferase (N8) (rxn09265_c0), EC 2.3.1.57
   Acetyl-CoA + Spermidine => N8-Acetylspermidine + CoA + H+  (cytosol)
   Genes: WP_015034322.1

126. 13-methyl-3-oxo-tetra-decanoyl-ACP:NADP+ oxidoreductase (rxn05401_c0), EC 1.1.1.0
   13-methyl-3-oxo-tetra-decanoyl-ACP + NADPH + H+ <=> 13-methyl-3-hydroxy-tetra-decanoyl-ACP + NADP  (cytosol)
   Genes: WP_041663143.1 or WP_015034192.1

127. 13-methyl-3-hydroxy-tetra-decanoyl-ACP hydro-lyase (rxn05402_c0), EC 4.2.1.0
   13-methyl-3-hydroxy-tetra-decanoyl-ACP <=> H2O + 13-methyl-trans-tetra-dec-2-enoyl-ACP  (cytosol)
   Genes: WP_015037423.1

128. 13-methyl-trans-tetra-dec-2-enoyl-ACP:NAD+ oxidoreductase (A-specific) (rxn05443_c0), EC 1.3.1.0
   13-methyl-trans-tetra-dec-2-enoyl-ACP + NADH + H+ => 13-methyl-tetra-decanoyl-ACP + NAD  (cytosol)
   Genes: WP_071891204.1 or WP_015037376.1

129. UTP:pyruvate 2-O-phosphotransferase (rxn00460_c0), EC 2.7.1.40
   UTP + Pyruvate => UDP + Phosphoenolpyruvate + H+  (cytosol)
   Genes: WP_015032845.1 or WP_015036259.1

130. 8-methyl-3-oxo-nonanoyl-ACP:NADP+ oxidoreductase (rxn05418_c0), EC 1.1.1.0
   8-methyl-3-oxo-nonanoyl-ACP + NADPH + H+ <=> 8-methyl-3-hydroxy-nonanoyl-ACP + NADP  (cytosol)
   Genes: WP_041663143.1 or WP_015034192.1

131. NAD kinase (dTTP) (rxn10060_c0), EC 2.7.1.23
   TTP + NAD => dTDP + NADP + H+  (cytosol)
   Genes: WP_015032624.1

132. methionyl aminopeptidase (rxn12638_c0)
   gly-pro-L + H2O => L-Proline + Glycine  (cytosol)
   Genes: WP_041662395.1 or WP_015032850.1 or WP_015033621.1 or WP_041663076.1 or WP_015035593.1 or WP_015033156.1 or WP_015033046.1

133. proline oxidase (rxn13741_c0), EC 1.5.1.2
   L-Proline + Ubiquinone-8 => H+ + 1-Pyrroline-5-carboxylate + Ubiquinol-8  (cytosol)
   Genes: WP_015036380.1

134. FACOAL150(anteiso) (rxn05248_c0), EC 6.2.1.3
   fa4 + ATP + CoA => fa4coa + PPi + AMP  (cytosol)
   Genes: WP_041663445.1 or WP_233448017.1 or WP_015034314.1 or WP_015032082.1 or WP_015033544.1 or WP_015031510.1 or WP_015037538.1 or WP_015032996.1 or WP_015031500.1 or WP_015037369.1 or WP_015037955.1 or WP_041663966.1 or WP_106433718.1 or WP_015033814.1 or WP_015037259.1 or WP_015032133.1

135. anteisopentadecanoyl-1-acylglycerol-3-phosphate O-acyltransferase (rxn10218_c0), EC 2.3.1.51
   1-anteisopentadecanoyl-sn-glycerol 3-phosphate + fa4coa => CoA + H+ + 1,2-dianteisopentadecanoyl-sn-glycerol 3-phosphate  (cytosol)
   Genes: WP_015038047.1 or WP_015031399.1

136. anteisopentadecanoyl-phosphatidate cytidylyltransferase (rxn10224_c0), EC 2.7.7.41
   1,2-dianteisopentadecanoyl-sn-glycerol 3-phosphate + CTP => PPi + H+ + CDP-1,2-dianteisopentadecanoylglycerol  (cytosol)
   Genes: WP_015036489.1

137. N-Acetyl-D-glucosamine(anhydrous)N-Acetylmuramyl-tetrapeptide beta -1,4-N-acetylglucosaminidase (rxn08078_c0)
   N-Acetyl-D-glucosamine(anhydrous)N-Acetylmuramyl-tetrapeptide + H2O <=> N-Acetyl-D-glucosamine + 1,6-anhydrous-N-Acetylmuramyl-tetrapeptide  (cytosol)
   Genes: WP_015036086.1

138. anhydrous-N-Acetylmuramyl-tetrapeptide amidase (rxn08124_c0)
   H2O + 1,6-anhydrous-N-Acetylmuramyl-tetrapeptide <=> L-alanine-D-glutamate-meso-2,6-diaminoheptanedioate-D-alanine + 1,6-anhydrous-N-Acetylmuramate  (cytosol)
   Genes: WP_015035449.1 or WP_079179224.1 or WP_015035450.1 or WP_202490734.1 or WP_015034590.1 or WP_015031300.1 or WP_015031475.1 or WP_015034138.1 or WP_015034604.1 or WP_051025952.1 or WP_015036342.1

139. N-Acetyl-D-glucosamine(anhydrous)N-Acetylmuramyl-tetrapeptide amidase (rxn08076_c0)
   H2O + N-Acetyl-D-glucosamine(anhydrous)N-Acetylmuramyl-tetrapeptide <=> L-alanine-D-glutamate-meso-2,6-diaminoheptanedioate-D-alanine + N-Acetyl-D-glucosamine(anhydrous)N-Acetylmuramic acid  (cytosol)
   Genes: WP_015035449.1 or WP_079179224.1 or WP_015035450.1 or WP_202490734.1 or WP_015034590.1 or WP_015031300.1 or WP_015031475.1 or WP_015034138.1 or WP_015034604.1 or WP_051025952.1 or WP_015036342.1

140. N-Acetyl-D-glucosamine(anhydrous)N-Acetylmuramyl-tripeptide amidase (rxn08073_c0)
   N-Acetyl-D-glucosamine(anhydrous)N-Acetylmuramyl-tripeptide + H2O <=> L-alanine-D-glutamate-meso-2,6-diaminoheptanedioate + N-Acetyl-D-glucosamine(anhydrous)N-Acetylmuramic acid  (cytosol)
   Genes: WP_015035449.1 or WP_079179224.1 or WP_015035450.1 or WP_202490734.1 or WP_015034590.1 or WP_015031300.1 or WP_015031475.1 or WP_015034138.1 or WP_015034604.1 or WP_051025952.1 or WP_015036342.1

141. anhydrous-N-Acetylmuramyl-tripeptide amidase (rxn08123_c0)
   1,6-anhydrous-N-Acetylmuramyl-tripeptide + H2O <=> 1,6-anhydrous-N-Acetylmuramate + L-alanine-D-glutamate-meso-2,6-diaminoheptanedioate  (cytosol)
   Genes: WP_015035449.1 or WP_079179224.1 or WP_015035450.1 or WP_202490734.1 or WP_015034590.1 or WP_015031300.1 or WP_015031475.1 or WP_015034138.1 or WP_015034604.1 or WP_051025952.1 or WP_015036342.1